A KEGG organism pathway
Organism: Azoarcus sp. DN11 (Prokaryotes > Bacteria > Betaproteobacteria > Azoarcus)
The steps and any description are KEGG's general ones. This genome's genes are matched to them by orthology.

Interactions and regulation (reference wiring, genes placed by orthology):
* Key: -> activation, -| inhibition, => induced expression, =| repressed expression, --- binding, -+- dissociation, ..> indirect effect, -/- lost interaction, ... state change.
* Orthophosphate is linked to phoR (relation type not given)
* phoR -> phoB (phosphorylation)
* phoB => CDA09_06340 [ALP]
* Nitrate/Nitrite is linked to CDA09_07255 [narX]/CDA09_01245 [narX] (relation type not given)
* CDA09_07255 [narX]/CDA09_01245 [narX] -> CDA09_22525 [narL] group (CDA09_22525 [narL], CDA09_19940 [narL], CDA09_19945 [narL], CDA09_07250 [narL], CDA09_01250 [narL]) (phosphorylation)
* CDA09_22525 [narL] group => CDA09_07275 [narG]; narH; narJ; narI
* Potassium cation is linked to CDA09_12725 [envZ] (relation type not given)
* CDA09_12725 [envZ] -> CDA09_12720 [ompR] (phosphorylation)
* Copper is linked to CDA09_19045 [cusS] (relation type not given)
* CDA09_19045 [cusS] -> CDA09_19050 [cusR] (phosphorylation)
* CDA09_19050 [cusR] => CDA09_03145 [cusF]; CDA09_19070 [cusB]/CDA09_03155 [cusB]; CDA09_11415 [cusA]/CDA09_19075 [cusA]/CDA09_03150 [cusA]
* Potassium cation -> CDA09_19840 [kdpD]
* CDA09_19840 [kdpD] -> CDA09_19835 [kdpE] (phosphorylation)
* CDA09_07040 [glnD] -> CDA09_16760 [glnB]
* CDA09_16760 [glnB] -> CDA09_03930 [glnL]
* CDA09_03930 [glnL] -> ntrC (phosphorylation)
* Zinc cation/Lead is linked to CDA09_14480 [zraS]/CDA09_00980 [zraS] (relation type not given)
* CDA09_14480 [zraS]/CDA09_00980 [zraS] -> CDA09_14580 [zraR] (phosphorylation)
* Nitrogen is linked to CDA09_03930 [glnL] and CDA09_23000 [ntrY] (relation type not given)
* CDA09_23000 [ntrY] -> CDA09_22995 [ntrX] (phosphorylation)
* CDA09_22995 [ntrX] => nifA
* CDA09_11990 [atoC]/CDA09_01355 [atoC]/CDA09_00985 [atoC] => CDA09_14715 [ACAT] group (CDA09_14715 [ACAT], CDA09_09485 [ACAT], CDA09_09525 [ACAT], CDA09_15955 [ACAT], CDA09_09660 [ACAT], CDA09_09265 [ACAT], CDA09_21800 [ACAT], CDA09_20535 [ACAT], CDA09_16970 [ACAT], CDA09_17045 [ACAT], CDA09_02265 [ACAT])
* CDA09_19215 [pilS] -> the complex of CDA09_19210 [pilR] + CDA09_20845 [rpoN] (phosphorylation)
* the complex of CDA09_19210 [pilR] + CDA09_20845 [rpoN] => CDA09_19145 [pilA]
* CDA09_06600 [dctD] => CDA09_02335 [dctA]
* Hydrogen is linked to CDA09_22910 [hupV] (relation type not given)
* CDA09_05475 [glrK] -> the complex of CDA09_05465 [glrR] + CDA09_20845 [rpoN] (phosphorylation)
* the complex of CDA09_18715 [pilJ] + CDA09_18720 [chpA] + CDA09_18710 [pilI] -> CDA09_18700 [pilG]; CDA09_18705 [pilH] (phosphorylation)
* the complex of CDA09_10145 [cheA] group (CDA09_10145 [cheA], CDA09_17925 [cheA], CDA09_12940 [cheA], CDA09_05745 [cheA], CDA09_01645 [cheA]) + CDA09_00640 [mcp] group (CDA09_00640 [mcp], CDA09_11865 [mcp], CDA09_14540 [mcp], CDA09_22755 [mcp], CDA09_22840 [mcp], CDA09_16090 [mcp]) + CDA09_01635 [cheW] -> CDA09_12945 [cheY] group (CDA09_12945 [cheY], CDA09_05735 [cheY], CDA09_10155 [cheY], CDA09_17930 [cheY]); CDA09_05720 [cheB]/CDA09_01650 [cheB]; CDA09_05725 [cheV]/CDA09_05730 [cheV] (phosphorylation)
* CDA09_05720 [cheB]/CDA09_01650 [cheB] -| CDA09_00640 [mcp] group (demethylation)
* CDA09_05715 [cheR]/CDA09_01630 [cheR] -> CDA09_00640 [mcp] group (methylation)
* Succinate/Fumarate is linked to CDA09_18030 [dctS] (relation type not given)
* CDA09_18030 [dctS] -> CDA09_18035 [dctR] (phosphorylation)
* CDA09_18035 [dctR] => CDA09_18025 [dctP]; CDA09_18020 [dctQ]; CDA09_18015 [dctM]
* Tetrathionate is linked to CDA09_00665 [ttrS] (relation type not given)
* CDA09_16905 [algZ] -> CDA09_04960 [algR] (phosphorylation)
* CDA09_07745 [fixJ]/CDA09_00660 [fixJ] => nifA
* CDA09_20845 [rpoN] => CDA09_06835 [flrB]
* CDA09_06835 [flrB] -> CDA09_06840 [flrC] (phosphorylation)
* CDA09_20845 [rpoN] => CDA09_07605 [aauS]
* L-Glutamate is linked to CDA09_07605 [aauS] (relation type not given)
* flgM -| CDA09_17320 [fliA]

Genes:
* phoR (CDA09_00530): phosphate regulon sensor histidine kinase PhoR [K07636; EC 2.7.13.3]
* phoB (CDA09_00525): phosphate regulon transcriptional regulatory protein PhoB [K07657]
* CDA09_06340: alkaline phosphatase [K01077; EC 3.1.3.1]
* CDA09_16260: protein sphX [K02040]
* CDA09_10775: ABC transporter substrate-binding protein [K02040]
* pstS (CDA09_10170): phosphate ABC transporter substrate-binding protein PstS [K02040]
* pstS (CDA09_02090): phosphate ABC transporter substrate-binding protein PstS [K02040]
* CDA09_12725: two-component sensor histidine kinase [K07638; EC 2.7.13.3]
* CDA09_12720: two-component system response regulator OmpR [K07659]
* CDA09_15240: protease Do [K04771; EC 3.4.21.107]
* CDA09_06275: peptidase [K04771; EC 3.4.21.107]
* CDA09_00225: peptidase [K04771; EC 3.4.21.107]
* CDA09_19045: two-component sensor histidine kinase [K07644; EC 2.7.13.3]
* CDA09_19050: DNA-binding response regulator [K07665]
* CDA09_03145: hypothetical protein [K07810]
* CDA09_19070: efflux transporter periplasmic adaptor subunit [K07798]
* CDA09_03155: efflux transporter periplasmic adaptor subunit [K07798]
* CDA09_11415: hypothetical protein [K07787]
* CDA09_19075: CusA/CzcA family heavy metal efflux RND transporter [K07787]
* CDA09_03150: CusA/CzcA family heavy metal efflux RND transporter [K07787]
* CDA09_05695: flagellar transcriptional regulator FlhD [K02403]
* CDA09_05700: transcriptional regulator FlhC [K02402]
* CDA09_06890: flagellin [K02406]
* CDA09_17320: RNA polymerase sigma factor FliA [K02405]
* motC (CDA09_17315): flagellar motor protein [K02556]
* motA (CDA09_05705): flagellar motor stator protein MotA [K02556]
* CDA09_19840: sensor for high-affinity potassium transporter [K07646; EC 2.7.13.3]
* CDA09_19835: two-component system response regulator KdpE [K07667]
* CDA09_17780: heme A synthase [K02259; EC 1.17.99.9]
* CDA09_00010: chromosomal replication initiation protein DnaA [K02313]
* CDA09_13235: CoA ester lyase [K01644; EC 4.1.3.34]
* CDA09_11325: triphosphoribosyl-dephospho-CoA synthase [K05966; EC 2.4.2.52]
* CDA09_16905: sensor histidine kinase [K08082; EC 2.7.13.3]
* CDA09_04960: DNA-binding response regulator [K08083]
* CDA09_07255: histidine kinase [K07673; EC 2.7.13.3]
* CDA09_01245: nitrate/nitrite two-component sensor NARX [K07673; EC 2.7.13.3]
* CDA09_22525: hypothetical protein [K07684]
* CDA09_19940: two-component system response regulator [K07684]
* CDA09_19945: response regulator [K07684]
* CDA09_07250: DNA-binding response regulator [K07684]
* CDA09_01250: two-component system response regulator NarL [K07684]
* CDA09_07275: nitrate reductase subunit alpha [K00370; EC 1.7.5.1, 1.7.99.-]
* narH (CDA09_07270): nitrate reductase subunit beta [K00371; EC 1.7.5.1, 1.7.99.-]
* narI (CDA09_07260): respiratory nitrate reductase subunit gamma [K00374; EC 1.7.5.1, 1.7.99.-]
* narJ (CDA09_07265): nitrate reductase molybdenum cofactor assembly chaperone [K00373]
* CDA09_07830: histidine kinase [K07675; EC 2.7.13.3]
* CDA09_04785: DNA-binding response regulator [K07689]
* CDA09_07825: DNA-binding response regulator [K07689]
* CDA09_06495: DNA-binding response regulator [K07689]
* CDA09_19960: Flp family type IVb pilin [K02651]
* CDA09_19965: Flp family type IVb pilin [K02651]
* cpaB (CDA09_19985): Flp pilus assembly protein CpaB [K02279]
* CDA09_19990: outer membrane channel protein [K02280]
* CDA09_20015: response regulator receiver protein [K02282]
* CDA09_20020: pilus assembly protein CpaF [K02283; EC 7.4.2.8]
* CDA09_20025: pilus assembly protein TadB [K12510]
* CDA09_20030: type II secretion system protein [K12511]
* CDA09_07040: [protein-PII] uridylyltransferase [K00990; EC 2.7.7.59]
* CDA09_16760: transcriptional regulator [K04751]
* CDA09_03930: two-component system sensor histidine kinase NtrB [K07708; EC 2.7.13.3]
* ntrC (CDA09_03925): nitrogen regulation protein NR(I) [K07712]
* CDA09_23000: PAS domain-containing sensor histidine kinase [K13598; EC 2.7.13.3]
* CDA09_22995: transcriptional regulator [K13599]
* nifA (CDA09_08340): nif-specific transcriptional activator NifA [K02584]
* CDA09_14480: two-component sensor histidine kinase [K07709; EC 2.7.13.3]
* CDA09_00980: two-component sensor histidine kinase [K07709; EC 2.7.13.3]
* CDA09_14580: sigma-54-dependent Fis family transcriptional regulator [K07713]
* CDA09_11990: hypothetical protein [K07714]
* CDA09_01355: sigma-54-dependent Fis family transcriptional regulator [K07714]
* CDA09_00985: sigma-54-dependent Fis family transcriptional regulator [K07714]
* CDA09_14715: acetyl-CoA acetyltransferase [K00626; EC 2.3.1.9]
* CDA09_09485: acetyl-CoA acetyltransferase [K00626; EC 2.3.1.9]
* CDA09_09525: acetyl-CoA acetyltransferase [K00626; EC 2.3.1.9]
* CDA09_15955: acetyl-CoA acetyltransferase [K00626; EC 2.3.1.9]
* CDA09_09660: acetyl-CoA acetyltransferase [K00626; EC 2.3.1.9]
* CDA09_09265: acetyl-CoA acetyltransferase [K00626; EC 2.3.1.9]
* CDA09_21800: acetyl-CoA acetyltransferase [K00626; EC 2.3.1.9]
* CDA09_20535: acetyl-CoA acetyltransferase [K00626; EC 2.3.1.9]
* CDA09_16970: acetyl-CoA acetyltransferase [K00626; EC 2.3.1.9]
* CDA09_17045: acetyl-CoA acetyltransferase [K00626; EC 2.3.1.9]
* CDA09_02265: acetyl-CoA acetyltransferase [K00626; EC 2.3.1.9]
* CDA09_06600: Fis family transcriptional regulator [K10126]
* CDA09_02335: C4-dicarboxylate transporter DctA [K11103]
* CDA09_19215: PAS domain-containing sensor histidine kinase [K02668; EC 2.7.13.3]
* CDA09_19210: sigma-54-dependent Fis family transcriptional regulator [K02667]
* CDA09_20845: RNA polymerase factor sigma-54 [K03092]
* CDA09_19145: pilus assembly protein TapA [K02650]
* CDA09_05475: two-component sensor histidine kinase [K07711; EC 2.7.13.3]
* CDA09_05465: two-component system response regulator GlrR [K07715]
* CDA09_22910: hypothetical protein [K23549; EC 1.12.99.6]
* CDA09_05715: chemotaxis protein CheR [K00575; EC 2.1.1.80]
* CDA09_01630: hypothetical protein [K00575; EC 2.1.1.80]
* CDA09_00640: hypothetical protein [K03406]
* CDA09_11865: chemotaxis protein [K03406]
* CDA09_14540: methyl-accepting chemotaxis protein [K03406]
* CDA09_22755: hypothetical protein [K03406]
* CDA09_22840: hypothetical protein [K03406]
* CDA09_16090: methyl-accepting chemotaxis protein [K03406]
* CDA09_01635: hypothetical protein [K03408]
* CDA09_10145: chemotaxis protein CheA [K03407; EC 2.7.13.3]
* CDA09_17925: hypothetical protein [K03407; EC 2.7.13.3]
* CDA09_12940: hypothetical protein [K03407; EC 2.7.13.3]
* CDA09_05745: chemotaxis protein CheA [K03407; EC 2.7.13.3]
* CDA09_01645: hypothetical protein [K03407; EC 2.7.13.3]
* CDA09_12945: response regulator [K03413]
* CDA09_05735: response regulator [K03413]
* CDA09_10155: two-component system response regulator [K03413]
* CDA09_17930: response regulator [K03413]
* CDA09_05720: chemotaxis protein CheB [K03412; EC 3.1.1.61, 3.5.1.44]
* CDA09_01650: hypothetical protein [K03412; EC 3.1.1.61, 3.5.1.44]
* CDA09_05725: fused signal transduction protein/response regulator [K03415]
* CDA09_05730: fused signal transduction protein/response regulator [K03415]
* CDA09_18715: chemotaxis protein [K02660]
* CDA09_18710: twitching motility protein PilI [K02659]
* CDA09_18720: hybrid sensor histidine kinase/response regulator [K06596]
* CDA09_18700: two-component system response regulator [K02657]
* CDA09_18705: two-component system response regulator [K02658]
* CDA09_07665: two-component system response regulator [K11443]
* CDA09_14695: two-component system response regulator [K11443]
* CDA09_18030: PAS domain-containing sensor histidine kinase [K11711; EC 2.7.13.3]
* CDA09_18035: DNA-binding response regulator [K11712]
* CDA09_18025: C4-dicarboxylate ABC transporter [K11688]
* CDA09_18020: TRAP transporter permease DctQ [K11689]
* CDA09_18015: C4-dicarboxylate ABC transporter permease [K11690]
* CDA09_00665: sensor histidine kinase [K13040; EC 2.7.13.3]
* CDA09_00655: tetrathionate reductase subunit A [K08357]
* CDA09_00645: tetrathionate reductase subunit B [K08358]
* CDA09_00650: tetrathionate reductase [K08359]
* CDA09_07745: DNA-binding response regulator [K14987]
* CDA09_00660: DNA-binding response regulator [K14987]
* CDA09_06835: PAS domain-containing sensor histidine kinase [K10942; EC 2.7.13.3]
* CDA09_06840: sigma-54-dependent Fis family transcriptional regulator [K10943]
* CDA09_07605: sensor histidine kinase [K17060; EC 2.7.13.3]
* artP (CDA09_06595): arginine transporter ATP-binding subunit [K10004; EC 7.4.2.1]
* CDA09_00420: amino acid ABC transporter ATP-binding protein [K10004; EC 7.4.2.1]
* CDA09_06590: amino acid ABC transporter permease [K10002]
* CDA09_00415: amino acid ABC transporter permease [K10002]
* CDA09_06585: amino acid ABC transporter permease [K10003]
* CDA09_00410: glutamate ABC transporter permease [K10003]
* CDA09_00405: amino acid ABC transporter substrate-binding protein [K10001]
* CDA09_06575: amino acid ABC transporter substrate-binding protein [K10001]
* CDA09_06580: L-asparaginase [K05597; EC 3.5.1.38]
* CDA09_16745: hypothetical protein [K10914]
* petA (CDA09_04625): ubiquinol-cytochrome c reductase iron-sulfur subunit [K00411; EC 7.1.1.8]
* CDA09_04630: cytochrome b [K00412]
* CDA09_04635: cytochrome c1 [K00413]
* CDA09_13680: hypothetical protein [K08738]
* CDA09_05145: hypothetical protein [K08738]
* CDA09_15715: cytochrome c family protein [K08738]
* CDA09_09570: hypothetical protein [K08738]
* CDA09_19760: cytochrome C [K08738]
* CDA09_07850: chemotaxis protein [K08738]
* CDA09_08070: cytochrome C [K08738]
* CDA09_18810: cytochrome C' [K08738]
* CDA09_03115: class I cytochrome c [K08738]
* CDA09_01120: class I cytochrome c [K08738]
* CDA09_11940: hypothetical protein [K00404; EC 7.1.1.9]
* ccoN (CDA09_16875): cytochrome-c oxidase, cbb3-type subunit I [K00404; EC 7.1.1.9]
* CDA09_11945: cytochrome-c oxidase [K00405]
* ccoO (CDA09_16870): cytochrome-c oxidase, cbb3-type subunit II [K00405]
* CDA09_16865: CcoQ/FixQ family Cbb3-type cytochrome c oxidase assembly chaperone [K00407]
* ccoP (CDA09_16860): cytochrome-c oxidase, cbb3-type subunit III [K00406]
* CDA09_01480: cytochrome c class I [K00406]
* CDA09_21550: TolC family protein [K12340]
* CDA09_18485: channel protein TolC [K12340]
* CDA09_15340: phosphotyrosine protein phosphatase [K25307; EC 3.1.3.48]
* CDA09_19645: hybrid sensor histidine kinase/response regulator [K20975; EC 2.7.13.3]
* flgM (CDA09_06700): flagellar biosynthesis anti-sigma factor FlgM [K02398]

Name of this pathway: Two-component system - Azoarcus sp. DN11
KEGG pathway azd02020
Class: Environmental Information Processing > Signal transduction
